Brucella_SEED_model (jotech/gapseq): Retinol metabolism
Organism: an organism or community that the file does not name
4 reactions and 7 genes.
The model file names no subsystems; reactions are grouped by the subsystem or pathway that their identifiers have in BiGG, VMH, KEGG or MetaCyc, so a group may be only a fragment of its pathway.

1. Palmitoyl-CoA:retinol O-acyltransferase (rxn01701_c0), EC 2.3.1.76
   Palmitoyl-CoA + Retinol <=> CoA + Retinol palmitate  (cytosol_0)
   Genes: fig|6666666.289771.peg.3681 or fig|6666666.289771.peg.4385

2. Acyl-CoA:retinol O-acyltransferase (rxn06160_c0), EC 2.3.1.76
   Retinol + Acyl-CoA <=> CoA + H+ + Retinyl ester  (cytosol_0)
   Genes: fig|6666666.289771.peg.4385 or fig|6666666.289771.peg.3681

3. Retinol:NAD+ oxidoreductase (rxn01530_c0), EC 1.1.1.1, 1.1.1.105
   NAD + Retinol <=> NADH + H+ + Retinal  (cytosol_0)
   Genes: fig|6666666.289771.peg.224 or fig|6666666.289771.peg.3908 or fig|6666666.289771.peg.4808 or fig|6666666.289771.peg.4214 or fig|6666666.289771.peg.1125

4. Palmitoyl-CoA:retinol O-acyltransferase (rxn11892_c0), EC 2.3.1.76
   Palmitoyl-CoA + 11-cis-Retinol <=> CoA + 11-cis-Retinyl palmitate  (cytosol_0)
   Genes: fig|6666666.289771.peg.4385 or fig|6666666.289771.peg.3681